Gut microbiome atlas model msp_0005: Arachidonic acid metabolism
Organism: Escherichia coli (metagenomic species pangenome msp_0005)
3 reactions.
The model file names no subsystems; reactions are grouped by the subsystem or pathway that their identifiers have in BiGG, VMH, KEGG or MetaCyc, so a group may be only a fragment of its pathway.

reaction | equation | compartment | EC | gene rule | PMID
rxn04840: Glutathione: 5-HPETE oxidoreductase | 2 GSH + 5(S)-HPETE → H2O + Oxidized glutathione + 5-HETE | cytosol | 1.11.1.9 | - | -
rxn04841: Glutathione: 15-HPETE oxidoreductase | 2 GSH + 15(S)-HPETE → H2O + Oxidized glutathione + 15(S)-HETE | cytosol | 1.11.1.9 | - | -
rxn11577: (5-Glutamyl)-peptide:amino-acid 5-glutamyltransferase | Leukotriene C4 + Amino acid ⇌ LTD4 + 5-L-Glutamyl amino acid | cytosol | 2.3.2.2 | - | -